One subsystem of AGORA2 Escherichia coli 2872800, a genome-scale metabolic model of Escherichia coli 2872800, version 2.01: 585 reactions and 116 genes.

- ATP + H2O → ADP + H+ + phosphate in the cytosol. Demand for ATP, Cytosolic, no gene assigned.
- → DNA replication in the cytosol. DNA replication, encoded by EC2872800_RS06725 and EC2872800_RS03520 and unknown genes and EC2872800_RS03515 and EC2872800_RS19270 and EC2872800_RS20335 and EC2872800_RS21700 and EC2872800_RS10400 and EC2872800_RS06690 and EC2872800_RS16905 and unknown gene and (EC2872800_RS10670 or WP_024173297.1 or EC2872800_RS01795 or WP_000290816.1 or EC2872800_RS23125) and EC2872800_RS02415 and unknown gene and (WP_000072067.1 or EC2872800_RS03530) and (WP_000761761.1 or WP_000710150.1 or EC2872800_RS06520 or WP_000918827.1) and (WP_001704580.1 or EC2872800_RS11420) and EC2872800_RS02985 and (WP_001704495.1 or EC2872800_RS15945) and unknown genes.
- → Protein biosynthesis in the cytosol. Protein biosynthesis, encoded by EC2872800_RS04250 and EC2872800_RS11955 and (EC2872800_RS21185 or EC2872800_RS02410) and unknown gene and EC2872800_RS14840 and unknown gene and EC2872800_RS05635 and EC2872800_RS00735 and EC2872800_RS10440 and EC2872800_RS02175 and EC2872800_RS14450 and EC2872800_RS05280 and EC2872800_RS05205 and EC2872800_RS05015 and EC2872800_RS19260 and EC2872800_RS14460 and EC2872800_RS05290 and EC2872800_RS14455 and EC2872800_RS05310 and EC2872800_RS05350 and EC2872800_RS02165 and unknown gene and EC2872800_RS05830 and EC2872800_RS06525 and EC2872800_RS05305 and EC2872800_RS19750 and EC2872800_RS05825 and EC2872800_RS05250 and EC2872800_RS05235 and EC2872800_RS03510 and EC2872800_RS21680 and EC2872800_RS01020 and EC2872800_RS05295 and EC2872800_RS05260 and EC2872800_RS0125500 and EC2872800_RS14445 and EC2872800_RS05300 and EC2872800_RS05640 and EC2872800_RS04255 and EC2872800_RS05270 and EC2872800_RS05320 and EC2872800_RS05255 and EC2872800_RS09925 and EC2872800_RS03855 and EC2872800_RS12955 and EC2872800_RS21775 and EC2872800_RS05930 and EC2872800_RS05275 and EC2872800_RS05265 and (EC2872800_RS21190 or EC2872800_RS0125495) and EC2872800_RS05325 and EC2872800_RS09300 and EC2872800_RS17880 and EC2872800_RS16955 and EC2872800_RS22460 and (WP_000004432.1 or EC2872800_RS26355 or EC2872800_RS05390) and EC2872800_RS05345 and EC2872800_RS05245 and EC2872800_RS05285 and EC2872800_RS17690 and EC2872800_RS05240 and EC2872800_RS09285 and EC2872800_RS05360 and EC2872800_RS05340 and EC2872800_RS05330 and EC2872800_RS13750 and EC2872800_RS05315 and EC2872800_RS02170 and (EC2872800_RS07890 or EC2872800_RS01480) and EC2872800_RS01025 and unknown gene and EC2872800_RS08970 and EC2872800_RS0123525 and EC2872800_RS03850 and EC2872800_RS05210 and EC2872800_RS01030 and unknown gene.
- → RNA transcription in the cytosol. RNA transcription, encoded by EC2872800_RS02155 and unknown gene and (EC2872800_RS03505 or WP_000239730.1) and EC2872800_RS09465 and EC2872800_RS06570 and EC2872800_RS05355 and unknown gene and (WP_000437371.1 or EC2872800_RS06515) and unknown gene and EC2872800_RS10990 and EC2872800_RS02160 and EC2872800_RS09295 and (WP_001031055.1 or EC2872800_RS05910).
Boundary reactions, cytosol, leaves the system: 4-Hydroxy-benzyl alcohol; 5-deoxyribose; 5-Methylthio-D-ribose; S-Adenosyl-4-methylthio-2-oxobutanoate; glycolaldehyde; Hydroquinone; Sodium; Biotin; 5-Deoxyadenosine; glycine betaine; KDO(2)-lipid IV(A) with laurate; [ThiS protein].
Boundary reactions, cytosol, both ways: 4,5-dihydroxy-2,3-pentanedione; Produced biomass; Peptidoglycan polymer (n-1 subunits); 5,6-Dimethylbenzimidazole; Sulfur; Thiocarboxy-[ThiS protein].
Boundary reactions, extracellular space, both ways: 1,5-Diaminopentane; 1-hydroxy S-ibuprofen; 1-hydroxy S-ibuprofen-glucuronide; 1-OH-midazolam-glucuronide; 1-OH-midazolam; 2-Dehydro-3-deoxy-D-gluconate; 2-Demethylmenaquinone 8; 2-hydroxy-atorvastatin-acid / ortho-hydroxy-atorvastatin acid; 2-hydroxy-atorvastatin-acyl-glucuronide; 2-hydroxy-atorvastatin-lactone / ortho-hydroxy-atorvastatin lactone; 2-hydroxy-atorvastatin-lactone-glucuronide; 2-hydroxy-S-ibuprofen; 2-hydroxy S-ibuprofen-glucuronide; 2-Hydroxyphenylacetate; 2-Oxobutanoate; 2-Hydroxycarbamazepine; 2-Hydroxy Carbamazepine Glucuronide; 2-Hydroxymetronidazole; 2-Hydroxymetronidazole Glucuronide; (3,4-dihydroxyphenyl)acetate; L-dopa; 3-hydroxy S-ibuprofen; 3-hydroxy S-ibuprofen-glucuronide; 3-Hydroxyphenylacetate; 3-methoxy-acetaminophen; 3-Hydroxycarbamazepine; 3-Hydroxy Carbamazepine Glucuronide; 3-Hydroxydesloratadine; 3-Hydroxydesloratadine Glucuronide; 3-Hydroxy N-Desethylamiodarone (3-Hydroxy_MDEA) (M8); 3-Hydroxy N-Desethylamiodarone Glucuronide (3-Hydroxy_MDEA_Glc) (M15); 3-Hydroxymorphinan; 3-Hydroxymorphinan O-Glucuronide; 4-Aminobutanoate; 4-Aminobenzoate; 4-Dehydroxytempol; 4-Dehydroxytempol 1-O-Glucuronide; 4-OH-midazolam-glucuronide; (4-hydroxyphenyl)acetaldehyde; 4-Hydroxydiclofenac; 4-Hydroxydiclofenac Glucuronide; 4-Hydroxybenzyl Ketoprofen; 4-Hydroxybenzyl Ketoprofen Glucuronide; 4-Hydroxy Levamisole (M1); 4-Hydroxy Levamisole Glucuronide; 4-Hydroxymethamphetamine; 4-Hydroxymethamphetamine Glucuronide; 4-Hydroxypropanolol; 4-Hydroxypropranolol Glucuronide; 4-Hydroxytriazolam; 4-Hydroxy Triazolam Glucuronide; 4-Hydroxyvoriconazole; 4-Hydroxyvoriconazole Glucuronide; 4-OH-midazolam; 5-Aminosalicylic Acid (Mesalamine); 5-Fluorouracil; 5-Methyltetrahydrofolate; 5-Hydroxy-Sulfapyridine; 5-Hydroxy-Sulfapyridine-O-Glucuronide; 5-hydroxy-fluvastatin; 5-hydroxy-fluvastatin-glucuronide; 6-beta-OH-gliclazide; 6-beta-OH-gliclazide-glucuronide; 6-hydroxy-fluvastatin; 6-hydroxy-fluvastatin-glucuronide; 7-Aminoclonazepam; 7-beta-OH-gliclazide; 7-beta-OH-gliclazide-glucuronide; 7-Dehydrochenodeoxycholate; 3alpha,12alpha-Dihydroxy-7-oxo-5beta-cholanate; 7-hydroxy-Efavirenz; 7-hydroxy-Efavirenz Glucuronide; 8,14-Dihydroxyefavirenz; 8,14-Dihydroxyefavirenz Glucuronide; 8-hydroxy-Efavirenz; 8-hydroxy-Efavirenz Glucuronide; chenodeoxycholate; L-cysteate(1-); N-Hydroxylated Phenacetin; N-Hydroxylated Phenacetin Glucuronide; R-6-Hydroxywarfarin; R-6-Hydroxywarfarin Glucuronate; R-7-Hydroxywarfarin; R-7-Hydroxy Warfarin Glucuronate; R-8-Hydroxywarfarin; R-8-Hydroxywarfarin Glucuronate; S-4-Hydroxywarfarin; S-4-Hydroxywarfarin Glucuronate; S-6-Hydroxywarfarin; S-6-Hydroxywarfarin Glucuronate; Acetate; N-Acetyl-5-Aminosalicylic Acid; Acetyl 4-Aminobenzoylglycine; Acetyl 4-Aminobenzoylglycine Glucuronide; Acetaldehyde; N-acetyl-D-glucosamine; N-Acetylisoniazid; acetaminophen/ paracetamol; Acetaminophen Glucuronide; Acetaminophen glucuronide; Adenosine; Adenosylcobalamin; 2-Oxoglutarate; D-alanine; L-alanine; L-alanyl-L-aspartate; L-alanyl-L-glutamine; L-alanyl-L-glutamate; L-alanylglycine; L-alanyl-L-histidine; L-alanyl-L-leucine; L-alanyl-L-threonine; Allantoin; 4-Hydroxyalprazolam; 4-Hydroxyalprazolam Glucuronide; Alpha-Hydroxyalprazolam; Alpha-Hydroxyalprazolam Glucuronide; Desmethylalfentanil (AM14); Desmethylalfentanil Glucuronide (AM14 Glucuronide); AM1c (cyclosporine); AM1c-glucuronide (cyclosporine); N-(4-Hydroxyphenyl)Propanamide (AM5); N-(4-Hydroxyphenyl)Propanamide Glucuronide (AM5 Glucuronide); Desmethylnoralfentanil (AM6); Desmethylnoralfentanil Glucuronide (AM6 Glucuronide); Amiodarone; Carboxylamiodarone (M12); Carboxylamiodarone Glucuronide (M19); Amiodarone Glucuronide (M16); 4-Aminobenzoylglycine; 4-Aminobenzoylglycine Glucuronide; Oxidation Product Of M3 M6; Amantadine M6 Glucuronide; 7-Amino Nitrozepam; L-arabinose; Arbutin; L-arginine; L-asparagine; arsenite; arsenate; L-aspartate; atorvastatin-acid; atorvastatin-acyl-glucuronide / G2; atorvastatin-ether-glucuronide -G1; atorvastatin-lactone; atorvastatin-lactone-ether-glucuronide / G3; (Bis-(P-Hydroxyphenyl)-Pyridyl-2-Methane; Bis-(P-Hydroxy-Phenyl)-Pyridyl-2-Methane Glucuronide; BILR 355; BILR M10.
Boundary reactions, extracellular space, both ways: BILR M12; BILR M14; BILR M15; BILR M16; BILR M7; Bosentan; Bosentan Glucuronide; Biotin; butanesulfonate; benzoate; Benzoic Acid Glucuronide; Benzamide; calcium(2+); S-carboxy ibuprofen; S-carboxy ibuprofen glucuronide; Cob(I)alamin; Cob(II)alamin; Carbamazepine; Carbamazepine Glucuronide; Cadmium; CD6168; CD6168 Glucuronide; cellobiose; L-cysteinylglycine; Chloramphenicol; Chloramphenicol 3-Glucuronide; Choline; Cholate; Citrate; Chloride; Celecoxib; Carboxycelecoxib; Carboxycelecoxib Glucuronide; Celecoxib Glucuronide; Clopidogrel Carboxylic Acid; Clopidogrel Acyl-Beta-D-Glucuronide; Carbon dioxide; Co2+; L-Carnitine; cerivastatin-M1; cerivastatin-M23; cytosine; crotonobetaine; Cu2+; cerivastatin-M1-glucuronide; cerivastatin-M23-glucuronide; Cyanate; Cytidine; Clonazepam; Deaminated Amiodarone (M5); Deaminated Amiodarone Glucuronide (M14); 2-deoxyadenosine; Diclofenac; Diclofenac Acyl Glucuronide; deoxycholic acid; Deoxycytidine; Di-N-Desethylamiodarone (DDEA); Di-N-Desethylamiodarone Glucuronide Conjugate (DDEA_Glc); Desmethylastemizole; Desmethylastemozole Glucuronide; Gemcitabine; 2,2-Difluorodeoxyuridine; glycochenodeoxycholate; Deoxyguanosine; 5,6-Dihydro-5-fluorouracil; 2,3-dihydroxicinnamic acid; 3-(2,3-Dihydroxyphenyl)propanoate; Digoxin; Digoxin 16-Glucuronide; Deoxyinosine; Deleobuvir; Deleobuvir Glucuronide; Dimethylamine; Dimethyl sulfide; Dimethyl sulfoxide; 5-O-Desmethyl Donepezil; 6-O-Desmethyldonepezil; Donepezil Metabolite M11; Donepezil Metabolite M12; Donepezil Metabolite M13; Donepezil Metabolite M14; Donepezil Metabolite M9; Etravarine Dihydroxylated (M4, M5, M6); Etravarine Dihydroxylated Glucuronide; Dihydroxyvoriconazole; Dihydroxyvoriconazole Glucuronide; Dopamine; 2-deoxy-D-ribose; Deoxyuridine; Dextrorphan; Dextrorphan O-Glucuronide; Efavirenz; Efavirenz Glucuronide; Eltrombopag; Eltrombopag Glucuronide (M2); Eltrombopag M3 (Glucuronide Conjugate); Eltrombopag M4 (Glucuronide Conjugate); Estradiol c; 17beta-estradiol 3-glucosiduronic acid; Estriol c; 16-Glucuronide-estriol; Estrone cytosol; estrone 3-glucosiduronic acid; Ethanolamine; ethanesulfonate; Ethanol; Ezetimibe; Ezetimibe Glucuronide; formaldehyde; 5-Fluorocytosine; Fe2+; Fe3+; Ferrichrome; Folate; Formate; D-Fructose; D-Fructuronate; L-Fucose 1-phosphate; Fumarate; fluvastatin; fluvstatin-glucuronide; des-isopropyl-dihydro-fluvastatin-tetranor; des-isopropyl-dihydro-fluvastatin-tetranor-glucuronide; D-Glucose 6-phosphate; D-Galactose; D-Galactarate; D-Galactonate; galactitol; D-Galacturonate; D-Glucosamine; gamma-butyrobetaine; glycocholate; glucuronide-conjugate of 3-methoxy-acetaminophen; D-glucose; D-gluconate; D-glucarate(2-); D-glucuronate; L-glutamine; Galantamine; Galantamine Glucuronide; L-glutamate; Glycine; Glycyl-L-asparagine; Glycyl-L-aspartate; glycine betaine; Glycerol; Glycerol 3-phosphate; glycolate; Gly-Cys; Glycyl-L-glutamine.
Boundary reactions, extracellular space, both ways: Glycyl-L-glutamate; Glycylleucine; Glycyl-L-methionine; Glycylphenylalanine; Glycylproline; Glycyl-L-tyrosine; Gemfibrozil; Gemfibrozil 1-O-Beta-Glucuronide; Gemfibrozil M1 (4-Ring Hydroxylated Metabolite); Gemfibrozil M2 (Benzyl Alcohol Metabolite); Gemfibrozil M3 (Benzoic Acid Metabolite); M3 Glucuronide; M2 Glucuronide; M1 Glucuronide; Guanosine; glucuronide-thiomethyl-acetaminophen conjugate; proton; Hydrogen; Water; Hexadecanoate (n-C16:0); hexanesulfonate; Hg2+; L-histidine; Hesperetin; Hesperetin 3,7-Diglucuronide; Hesperetin 3-O-Glucuronide (Aglycone Of Hesperidin); Hesperetin 3-O-Sulfate; Hesperetin 3-O-Glucuronide 7-Sulfate; Hesperetin 7-O-Glucuronide (Aglycone Of Hesperidin); Hesperetin 7-O-Sulfate; Hesperetin 7-O-Glucuronide 3-Sulfate; Hypoxanthine; ibuprofen-S; ibuprofen acyl glucuronide; L-Idonate; L-isoleucine; Indomethacin; Indomethacin Glucuronide; indole-3-acetate; Indole; Inosine; Indinavir; Indanyl Glucuronide M1; Isethionic acid; Isoniazid; Isosorbide 5-Mononitrate; Isosorbide 5-Mononitrate 2-Beta-D-Glucuronide; potassium; Ketoprofen (2-(3-Benzoylphenyl)Propionic Acid); Ketoprofen Glucuronide; D-lactate; L-lactate; Lactulose; Lactose; L-leucine; Losartan-E3174/ losartan-M6; Losartan; Losartan-N1-glucuronide; Losartan-M4 (glucuronide derivative); Losartan-N2-glucuronide / Losartan-M7; L-lysine; L-malate; Maltose; Maltohexaose; maltotriose; D-Mannose; D-Mannose 6-phosphate; mannotriose (beta-1,4); Midazolam; Midazolam Glucuronide; Midazolam-Glucuronide; Melibiose; methanol; D-Methionine; L-methionine; L-methionyl-L-alanine; L-methionine-R-sulfoxide; L-Methionine Sulfoxide; magnesium; Misonidazole; Misonidazole Glucuronide; Mn2+; D-Mannitol; 3-(n-Morpholino)Propanesulfonic Acid; Menaquinone 7; Menaquinone 8; Morphine; Morphine 3-Glucuronide; Morphine 6-Glucuronide; methanesulfonate; Metronidazole; Metronidazole Beta-D-Glucuronide; Sodium; Nicotinate; Nicotinamide; Nitrosochloramphenicol; Ammonium; NMN; Nitrite; Nitrate; Nisoldipine (M5); Nisoldipine (M5) Glucuronide; Norverapamil; Norverapamil Glucuronide; Nitrazepam, Benzalin, Neozepam; O2; octadecanoate (n-C18:0); O-Desmethylepigalantamine; O-Desmethylepigalantamine Glucuronide; O-Desmethylgalantamine; O-Desmethylgalantamine Glucuronide; Etravarine Monohydroxylated (M1, M2, M3); Etravarine Monohydroxylated Glucuronide (M7); P-Hydroxyphenobarbital; Phenobarbital O-Glucuronide; Ornithine; oxalate(2-); phenylacetate; Lead; p-Cresol; L-phenylalanine; Protoheme; p-hydroxyphenylpropionic acid; 3-(3-Hydroxyphenyl)Propionate Glucuronide; Phenacetin Glucuronide; hydrogenphosphate; Pimelate; (R)-Pantothenate; Propionate; Diphosphate; Phenylpropanoate; L-proline; Probenecid; Probenecid Acyl Beta-D-Glucuronide; Prontosil; Prontosil Glucuronide; Propranolol; Propranolol Glucuronide; Paroxetine Mi; Paroxetine Mii; Paroxetine Mii Glucuronide; Paroxetine Mi Glucuronide; Putrescine; pitavastatin; pitavastatin-glucuronide; pravastatin; pravastatin glucuronide; Pyridoxamine; Pyridoxal; Pyridoxine.
Boundary reactions, extracellular space, both ways: R406; Lactam N-Glucuronide Of R406; R529; Glucuronide R529; R788 (Fostamatinib); Regorafenib; regorafenib-N-ß-glucuronide; Repaglinide; Repaglinide Acyl-Beta-D-Glucuronide; D-ribose; Riboflavin; L-Rhamnose; SKF 104557 (N-Despropyl Ropinirole); SKF 104557 Carbamyl Glucuronide; SKF 96990; SKF 96990 Glucuronide; Hydroxy Ropinirole; SKF 89124 Glucuronide; rosuvastatin; rosuvastatin-glucuronide; Salicin; Sb-611855 (Intermediate Of M3); Sb_Y (Intermediate Of M4); D-glucitol; SCH 488128; SCH 57871; SCH 57871 Glucuronide; selenate; selenite; D-serine; L-serine; Nw 1689 (N-Dealkylated Safinamide); Nw 1689 Acyl Glucuronide; Sulfathiazole; Sulfathiazole Glucuronide; Siroheme; simvastatin-acyl-glucuronide; 2-Sulfamoylacetylphenol; 2-Sulfamoylacetylphenol Glucuronide; simvastatin dihydroxy acid form; SN-38; SN38 glucuronide; sulfate; Spermidine; Sulfinpyrazone; Sulfinpyrazone Glucuronide; Sulfinpyrazone Sulfone; Sulfinpyrazone Sulfone Glucuronide; Sitagliptin; Sitagliptin M3 (Ether Glucuronide Conjugate Of A Hydroxylated Derivative); Sitagliptin M4 (N-Carbomyl Glucuronide Conjugate); Stachyose; Succinate; Sucrose; sulfoacetate; D-Tagaturonate; N-(2-Methyl-3-Chlorophenyl)-Anthranilic Acid; Taurine; taurocholate; taurochenodeoxycholate; Taurodeoxycholic acid; Troglitazone; Troglitazone Glucuronide; 5,6,7,8-Tetrahydrofolate; Thiamin; L-threonine; thiomethyl-sulphoxide-conjugate-acetaminophen; Thymidine; Tolfenamic Acid; Tolfenamic Acid 1A; Tolfenamic Acid 1B; Tolfenamic Acid 1X; Tolfenamic Acid 2; Tolfenamic Acid 2A; Tolfenamic Acid 3; Tolfenamic Acid 4; N-(2-Hydroxymethyl-3-Chlorophenyl)-Anthranilic Acid; N-(2-Hydroxymethyl-3-Chloro-4-Hydroxyphenyl)-Anthranilic Acid; N-(2-Formyl-3-Chlorophenyl) Anthranilic Acid; N-(2-Methyl-3- Chloro-4-Hydroxyphenyl)-Anthranilic Acid; Tolfenamic Acid M4A; N-(2-Methyl-3-Chloro-5-Hydroxyphenyl)-Anthranilic Acid; Tolfenamic Acid M5A; Tolfenamic Acid M5B; N-(2-Carboxy-3-Chlorophenyl)-Anthranilic Acid; N-(2-Methyl-3-Chloro-4-Metoxyphenyl)-Anthranilic Acid; Telmisartan; Telmisartan Glucuronide; trimethylamine; thiomethyl-conjugate-acetaminophen; Trimethylamine N-oxide; Tolcapone; Tolcapone N-Acetyl Amino Metabolite; Tolcapone N-Acetyl Amino Glucuronide; Tolcapone Amine Derivative; Tolcapone Amine Glucuronide; Tolcapone 3-Beta-D-Glucuronide; Tempol 1-O-Glucuronide And 4-O-Glucoside; Tempol 4-O-Glucoside; Tempol 4-O-Glucuronide; Tempol Hydroxylamine; Trehalose; L-tryptophan; thiomethyl-sulphoxide-acetaminophen-glucuronide; thiosulfate(2-); tetradecanoate (n-C14:0); L-tyrosine; uracil; Uridine; L-valine; Xanthine; aldehydo-D-xylose; Zinc.

Genes: EC2872800_RS06725, EC2872800_RS03520, EC2872800_RS03515, EC2872800_RS19270, EC2872800_RS20335, EC2872800_RS21700, EC2872800_RS10400, EC2872800_RS06690, EC2872800_RS16905, EC2872800_RS10670, WP_024173297.1, EC2872800_RS01795, WP_000290816.1, EC2872800_RS23125, EC2872800_RS02415, WP_000072067.1, EC2872800_RS03530, WP_000761761.1, WP_000710150.1, EC2872800_RS06520, WP_000918827.1, WP_001704580.1, EC2872800_RS11420, EC2872800_RS02985, WP_001704495.1, EC2872800_RS15945, EC2872800_RS04250, EC2872800_RS11955, EC2872800_RS21185, EC2872800_RS02410, EC2872800_RS14840, EC2872800_RS05635, EC2872800_RS00735, EC2872800_RS10440, EC2872800_RS02175, EC2872800_RS14450, EC2872800_RS05280, EC2872800_RS05205, EC2872800_RS05015, EC2872800_RS19260, EC2872800_RS14460, EC2872800_RS05290, EC2872800_RS14455, EC2872800_RS05310, EC2872800_RS05350, EC2872800_RS02165, EC2872800_RS05830, EC2872800_RS06525, EC2872800_RS05305, EC2872800_RS19750, EC2872800_RS05825, EC2872800_RS05250, EC2872800_RS05235, EC2872800_RS03510, EC2872800_RS21680, EC2872800_RS01020, EC2872800_RS05295, EC2872800_RS05260, EC2872800_RS0125500, EC2872800_RS14445, EC2872800_RS05300, EC2872800_RS05640, EC2872800_RS04255, EC2872800_RS05270, EC2872800_RS05320, EC2872800_RS05255, EC2872800_RS09925, EC2872800_RS03855, EC2872800_RS12955, EC2872800_RS21775, EC2872800_RS05930, EC2872800_RS05275, EC2872800_RS05265, EC2872800_RS21190, EC2872800_RS0125495, EC2872800_RS05325, EC2872800_RS09300, EC2872800_RS17880, EC2872800_RS16955, EC2872800_RS22460, WP_000004432.1, EC2872800_RS26355, EC2872800_RS05390, EC2872800_RS05345, EC2872800_RS05245, EC2872800_RS05285, EC2872800_RS17690, EC2872800_RS05240, EC2872800_RS09285, EC2872800_RS05360, EC2872800_RS05340, EC2872800_RS05330, EC2872800_RS13750, EC2872800_RS05315, EC2872800_RS02170, EC2872800_RS07890, EC2872800_RS01480, EC2872800_RS01025, EC2872800_RS08970, EC2872800_RS0123525, EC2872800_RS03850, EC2872800_RS05210, EC2872800_RS01030, EC2872800_RS02155, EC2872800_RS03505, WP_000239730.1, EC2872800_RS09465, EC2872800_RS06570, EC2872800_RS05355, WP_000437371.1, EC2872800_RS06515, EC2872800_RS10990, EC2872800_RS02160, EC2872800_RS09295, WP_001031055.1, EC2872800_RS05910

Subsystem: Exchange/demand reaction